S36_minglc_871_04-11-2021 (andreas-wagner-uzh/community-assembly-2022): Flavonoid biosynthesis
Organism: an organism or community that the file does not name
5 reactions.
The model file names no subsystems; reactions are grouped by the subsystem or pathway that their identifiers have in BiGG, VMH, KEGG or MetaCyc, so a group may be only a fragment of its pathway.

reaction | equation | compartment | EC | gene rule | PMID
R03123: cis-3,4-leucopelargonidin:NADP+ 4-oxidoreductase | NADPH + H+ + Aromadendrin -> NADP + cis-3,4-Leucopelargonidin | cytosol | - | - | -
R07991: rxn07781 | Eriodictyol chalcone -> Eriodictyol | cytosol | - | - | -
R03636: leucocyanidin:NADP+ 4-oxidoreductase | NADPH + H+ + Taxifolin -> NADP + Resivit | cytosol | - | - | -
R08000: rxn07790 | 5-Deoxyleucopelargonidin -> 2 H+ + Garbanzol | cytosol | - | - | -
R07998: 5-deoxyleucopelargonidin:NADP+ 4-oxidoreductase | NADPH + H+ + Garbanzol -> NADP + 5-Deoxyleucopelargonidin | cytosol | - | - | -